De Novo Triacylglycerol Biosynthesis TG(10:0/i-16:0/a-17:0) (SMP0158910)

Organism: Bos taurus
Category: Metabolite Pathway / Metabolic
Propagated by homology from SMP0032192

Reactions among these elements
1. Dihydroxyacetone phosphate + NADH => Glycerol 3-phosphate + NAD; enzyme: Glycerol-3-phosphate dehydrogenase [NAD(+)], cytoplasmic (GPD1)
2. Decanoyl-CoA + Glycerol 3-phosphate => Coenzyme A + LysoPA(10:0/0:0); enzyme: Glycerol-3-phosphate acyltransferase (GNPAT), glycerol-3-phosphate acyltransferase
3. LysoPA(10:0/0:0) + Isohexadecanoyl-CoA => Coenzyme A + PA(10:0/i-16:0); enzyme: 1-Acyl-sn-glycerol-3-phosphate acyltransferase (AGPAT1)
4. PA(10:0/i-16:0) + Water => DG(10:0/i-16:0/0:0) + Phosphate; enzyme: Phosphatidate phosphatase
5. DG(10:0/i-16:0/0:0) + Anteisoheptadecanoyl-CoA => TG(10:0/i-16:0/a-17:0) + Coenzyme A; enzyme: Diacylglycerol O-acyltransferase

Proteins
Glycerol-3-phosphate dehydrogenase [NAD(+)], cytoplasmic (GPD1, Q5EA88)

Metabolites
Anteisoheptadecanoyl-CoA; Coenzyme A; Decanoyl-CoA; DG(10:0/i-16:0/0:0); Dihydroxyacetone phosphate; Glycerol 3-phosphate; Hydrogen Ion; Isohexadecanoyl-CoA; LysoPA(10:0/0:0); NAD; NADH; PA(10:0/i-16:0); Phosphate; TG(10:0/i-16:0/a-17:0); Water

Summary
A triglyceride (TG, triacylglycerol, TAG, or triacylglyceride) is an ester derived from glycerol and three fatty acids. Triglycerides are the main constituents of body fat in humans and other animals, as well as vegetable fat. They are also present in the blood to enable the bidirectional transference of adipose fat and blood glucose from the liver, and are a major component of human skin oils. (Wikipedia) De novo biosynthesis of triglycerides is also known as the phosphatidic acid pathway, and it is mainly associated with the liver and adipose tissue. All membrane-localized enzymes are coloured dark green in the image. First, dihydroxyacetone phosphate (or glycerone phosphate) from glycolysis is used by the cytosolic enzyme glycerol-3-phosphate dehydrogenase [NAD(+)] to synthesize sn-glycerol 3-phosphate. Second, the mitochondrial outer membrane enzyme glycerol-3-phosphate acyltransferase esterifies an acyl-group to the sn-1 position of sn-glycerol 3-phosphate to form 1-acyl-sn-glycerol 3-phosphate (lysophosphatidic acid or LPA). The next three steps are localized to the endoplasmic reticulum membrane. The enzyme 1-acyl-sn-glycerol-3-phosphate acyltransferase converts LPA into phosphatidic acid (1,2-diacyl-sn-glycerol 3-phosphate) by esterifying an acyl-group to the sn-2 position of the glycerol backbone. Next, magnesium-dependent phosphatidate phosphatase catalyzes the conversion of phosphatidic acid into diacylglycerol. Last, the enzyme diacylglycerol O-acyltransferase synthesizes triacylglycerol from diacylglycerol and a fatty acyl-CoA.

References
PMID 16305752, PMID 16276094, PMID 11860120, PMID 19393038, PMID 11827942, PMID 12077321